One subsystem of Path2Models BMID000000142046, a genome-scale metabolic model of Desulfosporosinus orientis (strain ATCC 19365 / DSM 765 / NCIMB 8382 / VKM B-1628): 14 reactions and 22 genes.
The model assigns no subsystems; reactions are grouped by the KEGG pathway of their KEGG reaction, so a group may be only a fragment of its pathway. Arrows are two-way because the pipeline did not curate directions.

reaction | equation | compartment | EC | gene rule | PMID
alpha-D-Glucose 6-phosphate ketol-isomerase | beta-D-fructofuranose 6-phosphate(2-) <-> alpha-D-glucose 6-phosphate(2-) | intracellular | 5.3.1.9 | Desor_3356 or MetaCyc_GHQZ_3351_MONOMER | -
alpha-D-Glucose 1-phosphate 1,6-phosphomutase | alpha-D-glucose 6-phosphate(2-) <-> alpha-D-glucose 1-phosphate(2-) | intracellular | 5.4.2.10, 5.4.2.2, 5.4.2.5, 5.4.2.6, 5.4.2.8 | Desor_3292 or MetaCyc_GHQZ_3287_MONOMER | -
UTP:alpha-D-glucose-1-phosphate uridylyltransferase | H(+) + diphosphate(3-) + UDP-D-glucose(2-) <-> H(+) + UTP (3-) + alpha-D-glucose 1-phosphate(2-) | intracellular | 2.7.7.9 | Desor_3603 or Desor_5344 or MetaCyc_GHQZ_3597_MONOMER or MetaCyc_GHQZ_5099_MONOMER or MetaCyc_GHQZ_5334_MONOMER | -
ATP:alpha-D-glucose-1-phosphate adenylyltransferase | H(+) + ATP + alpha-D-glucose 1-phosphate(2-) <-> diphosphate(3-) + ADP-D-glucose | intracellular | 2.7.7.27 | Desor_2277 or Desor_2278 or MetaCyc_GHQZ_2272_MONOMER or MetaCyc_GHQZ_2273_MONOMER | -
ADP-glucose:1,4-alpha-D-glucan 4-alpha-D-glucosyltransferase | linear maltodextrin + ADP <-> ADP-D-glucose + linear maltodextrin | intracellular | 2.4.1.21 | Desor_2279 | -
1,4-alpha-D-Glucan:1,4-alpha-D-glucan 6-alpha-D-(1,4-alpha-D-glucano)-transferase | linear maltodextrin <-> starch | intracellular | 2.4.1.18 | Desor_2275 | -
1,4-alpha-D-Glucan:orthophosphate alpha-D-glucosyltransferase | linear maltodextrin + alpha-D-glucose 1-phosphate(2-) <-> starch + phosphate | intracellular | 2.4.1.1 | Desor_2276 | -
1,4-alpha-D-Glucan:1,4-alpha-D-glucan 4-alpha-D-glycosyltransferase | maltose <-> D-glucopyranose + linear maltodextrin | intracellular | 2.4.1.25 | Desor_2280 | -
ATP:alpha-D-glucose 6-phosphotransferase | H(+) + alpha-D-glucose 6-phosphate(2-) + ADP <-> ATP + alpha-D-glucose | intracellular | 2.7.1.1, 2.7.1.2 | Desor_4530 or MetaCyc_GHQZ_4521_MONOMER | -
maltose glucohydrolase | maltose + H2O <-> 2 alpha-D-glucose | intracellular | 3.2.1.20 | Desor_2280 | -
alpha-D-Glucose 6-phosphate phosphohydrolase | H2O + alpha-D-glucose 6-phosphate(2-) <-> phosphate + alpha-D-glucose | intracellular | 3.1.3.9 | Desor_4530 | -
UDP-glucose:NAD+ 6-oxidoreductase | H2O + UDP-D-glucose(2-) + 2 NAD(+) <-> 3 H(+) + 2 NADH(2-) + UDP-alpha-D-glucuronate(3-) | intracellular | 1.1.1.22 | Desor_1860 | -
ATP:D-fructose 6-phosphotransferase | H(+) + ADP + beta-D-fructofuranose 6-phosphate(2-) <-> beta-D-fructofuranose + ATP | intracellular | 2.7.1.1, 2.7.1.4 | Desor_4530 or MetaCyc_GHQZ_4521_MONOMER | -
1,4-(1,3;1,4)-beta-D-Glucan 4-glucanohydrolase | H2O + Cellulose <-> cellobiose + Cellulose | intracellular | 3.2.1.4, 3.2.1.91 | Desor_4524 or Desor_4526 | -

Genes: Desor_3356, MetaCyc_GHQZ_3351_MONOMER, Desor_3292, MetaCyc_GHQZ_3287_MONOMER, Desor_4530, MetaCyc_GHQZ_4521_MONOMER, Desor_3603, Desor_5344, MetaCyc_GHQZ_3597_MONOMER, MetaCyc_GHQZ_5099_MONOMER, MetaCyc_GHQZ_5334_MONOMER, Desor_1860, Desor_4524, Desor_4526, Desor_2277, Desor_2278, MetaCyc_GHQZ_2272_MONOMER, MetaCyc_GHQZ_2273_MONOMER, Desor_2275, Desor_2276, Desor_2280, Desor_2279

Subsystem: Starch and sucrose metabolism